One subsystem of AGORA 1.03 Roseburia intestinalis L1-82, a genome-scale metabolic model of Roseburia intestinalis L1-82: 4 reactions and 1 gene.

- glycochenodeoxycholate + H2O → chenodeoxycholate + Glycine + H+ in the extracellular space. Glycochenodeoxycholate hydrolysis by bile salt hydrolase (EC 3.5.1.24), encoded by 536231.5.peg.2019.
- glycocholate + H2O → Cholate + Glycine + H+ in the extracellular space. Glycocholate hydrolysis by bile salt hydrolase (EC 3.5.1.24), encoded by 536231.5.peg.2019.
- H2O + taurochenodeoxycholate → chenodeoxycholate + H+ + Taurine in the extracellular space. Taurochenodeoxycholate hydrolysis by bile salt hydrolase (EC 3.5.1.24, EC 3.5.1.74), encoded by 536231.5.peg.2019.
- H2O + taurocholate → Cholate + H+ + Taurine in the extracellular space. Taurocholate hydrolysis by bile salt hydrolase (EC 3.5.1.24), encoded by 536231.5.peg.2019.

Subsystem: Bile acid metabolism